Aminobenzoate degradation in Rhizobium tropici CIAT 899
Subsystem of Path2Models BMID000000142381, a genome-scale metabolic model of Rhizobium tropici CIAT 899. It holds 14 reactions and 13 genes.
The model assigns no subsystems; reactions are grouped by the KEGG pathway of their KEGG reaction, so a group may be only a fragment of its pathway. Arrows are two-way because the pipeline did not curate directions.

1. (S)-3-Hydroxybutanoyl-CoA hydro-lyase (MNXR1863_i), EC 4.2.1.-, 4.2.1.116, 4.2.1.17, 4.2.1.55
   H2O + crotonoyl-CoA(4-) <-> (S)-3-hydroxybutanoyl-CoA(4-)  (intracellular)
   Genes: RTCIAT899_CH02205 or RTCIAT899_CH03060 or RTCIAT899_CH03130

2. Protocatechuate:oxygen 4,5-oxidoreductase (decyclizing) (MNXR56771_i), EC 1.13.11.8
   H(+) + 4-Carboxy-2-hydroxymuconate semialdehyde <-> 3,4-dihydroxybenzoate + dioxygen  (intracellular)
   Genes: RTCIAT899_PC02990

3. anthranilyl-CoA,NADH:oxygen oxidoreductase (de-aromatizing) (MNXR59580_i), EC 1.14.13.40
   H2O + 2 NAD(+) + 2-Amino-5-oxo-cyclohex-1-enecarboxy-CoA <-> H(+) + 2 NADH(2-) + anthraniloyl-CoA(4-) + dioxygen  (intracellular)
   Genes: RTCIAT899_CH14260

4. anthranilyl-CoA,NADH:oxygen oxidoreductase (de-aromatizing) (MNXR56763_i), EC 1.14.13.40
   H2O + 2 NADP(+) + 2-Amino-5-oxo-cyclohex-1-enecarboxy-CoA <-> H(+) + anthraniloyl-CoA(4-) + dioxygen + 2 NADPH  (intracellular)
   Genes: RTCIAT899_CH14260

5. Anthranilate:CoA ligase (AMP-forming) (MNXR8589_i), EC 6.2.1.32
   diphosphate(3-) + anthraniloyl-CoA(4-) + AMP <-> CoA + anthranilate + ATP  (intracellular)
   Genes: RTCIAT899_CH14255

6. Anthranilate,NADH:oxygen oxidoreductase (1,2-hydroxylating, deaminating, decarboxylating) (MNXR6101_i), EC 1.14.12.1
   3 H(+) + NADH(2-) + anthranilate + dioxygen <-> CO(2) + NH4(+) + catechol + NAD(+)  (intracellular)
   Genes: RTCIAT899_PC07060

7. Anthranilate,NADPH:oxygen oxidoreductase (1,2-hydroxylating, deaminating, decarboxylating) (MNXR5836_i), EC 1.14.12.1
   3 H(+) + anthranilate + dioxygen + NADPH <-> CO(2) + NH4(+) + catechol + NADP(+)  (intracellular)
   Genes: RTCIAT899_PC07060

8. Acylamide aminohydrolase (MNXR9831_i), EC 3.5.1.13, 3.5.1.4, 3.5.5.1
   H2O + benzamide <-> NH4(+) + benzoate  (intracellular)
   Genes: RTCIAT899_PC03600

9. 3-O-Methylgallate:oxygen 4,5-oxidoreductase (decyclizing) (MNXR15623_i), EC 1.13.11.-, 1.13.11.8
   H(+) + 2-oxo-2H-pyran-4,6-dicarboxylate + methanol <-> 3-O-methylgallate + dioxygen  (intracellular)
   Genes: RTCIAT899_PC02990

10. 3-O-methylgallate:oxygen 3,4-oxidoreductase (decyclizing) (MNXR18741_i), EC 1.13.11.-, 1.13.11.8
   H(+) + 4-carboxy-2-hydroxy-6-methoxy-6-oxohexa-2,4-dienoate <-> 3-O-methylgallate + dioxygen  (intracellular)
   Genes: RTCIAT899_PC02990

11. Gallate:oxygen 4,5-oxidoreductase (decyclizing) (MNXR18942_i), EC 1.13.11.57, 1.13.11.8
   2 H(+) + (1E)-4-oxobut-1-ene-1,2,4-tricarboxylate <-> dioxygen + gallate  (intracellular)
   Genes: RTCIAT899_PC02990

12. 4-Nitrophenyl phosphate phosphohydrolase (MNXR6332_i), EC 3.1.3.1, 3.1.3.2, 3.1.3.41
   H2O + 4-nitrophenyl phosphate <-> H(+) + 4-nitrophenolate + phosphate  (intracellular)
   Genes: RTCIAT899_PC07665 or RTCIAT899_CH05940

13. benzamide hydro-lyase (MNXR10761_i), EC 4.2.1.84
   H2O + benzonitrile <-> benzamide  (intracellular)
   Genes: RTCIAT899_CH10990 or RTCIAT899_CH10995

14. 4-Hydroxybenzoate:CoA ligase (AMP-forming) (MNXR8588_i), EC 6.2.1.27
   diphosphate(3-) + AMP + 4-hydroxybenzoyl-CoA(4-) <-> CoA + 4-hydroxybenzoate + ATP  (intracellular)
   Genes: RTCIAT899_CH14285